Path2Models BMID000000142551: Vitamin B6 metabolism
Organism: Escherichia coli O104:H4 (strain 2009EL-2050)
17 reactions and 9 genes.
The model assigns no subsystems; reactions are grouped by the KEGG pathway of their KEGG reaction, so a group may be only a fragment of its pathway. Arrows are two-way because the pipeline did not curate directions.

- H2O + pyridoxamine 5'-phosphate(1-) + dioxygen <=> NH4(+) + pyridoxal 5'-phosphate + hydrogen peroxide in the intracellular. Pyridoxamine-5'-phosphate:oxygen oxidoreductase (deaminating) (EC 1.4.3.5), encoded by O3M_12005. KEGG R00277.
- H2O + dioxygen + pyridoxaminium(1+) <=> NH4(+) + hydrogen peroxide + pyridoxal in the intracellular. Pyridoxamine:oxygen oxidoreductase (deaminating) (EC 1.4.3.5), encoded by O3M_12005. KEGG R01710.
- H(+) + pyridoxal 5'-phosphate + ADP <=> ATP + pyridoxal in the intracellular. ATP:pyridoxal 5'-phosphotransferase (EC 2.7.1.35), encoded by O3M_07360 or O3M_12015. KEGG R00174.
- dioxygen + pyridoxine <=> hydrogen peroxide + pyridoxal in the intracellular. Pyridoxine:oxygen oxidoreductase (deaminating) (EC 1.1.3.12, 1.4.3.5), encoded by O3M_12005. KEGG R01711.
- H(+) + pyridoxal + NADPH <=> pyridoxine + NADP(+) in the intracellular. Pyridoxine:NADP+ 4-oxidoreductase (EC 1.1.1.65), encoded by O3M_12005. KEGG R01708.
- H(+) + pyridoxine 5'-phosphate(2-) + ADP <=> ATP + pyridoxine in the intracellular. ATP:pyridoxine 5'-phosphotransferase (EC 2.7.1.-, 2.7.1.35), encoded by O3M_07360 or O3M_12015. KEGG R01909.
- H2O + pyridoxine 5'-phosphate(2-) <=> pyridoxine + phosphate in the intracellular. pyridoxine-5'-phosphate phosphohydrolase (EC 3.1.3.74), encoded by O3M_07360 or O3M_12015. KEGG R01911.
- pyridoxal + phosphate <=> pyridoxal 5'-phosphate + H2O in the intracellular. pyridoxal-5'-phosphate phosphohydrolase (EC 3.1.3.74), encoded by O3M_07360 or O3M_12015. KEGG R00173.
- dioxygen + pyridoxine 5'-phosphate(2-) <=> pyridoxal 5'-phosphate + hydrogen peroxide in the intracellular. Pyridoxine 5-phosphate:oxygen oxidoreductase (EC 1.4.3.5), encoded by O3M_12005. KEGG R00278.
- H(+) + pyridoxamine 5'-phosphate(1-) + ADP <=> ATP + pyridoxaminium(1+) in the intracellular. ATP:pyridoxal 5'-phosphotransferase (EC 2.7.1.35), encoded by O3M_07360 or O3M_12015. KEGG R02493.
- H2O + pyridoxamine 5'-phosphate(1-) <=> pyridoxaminium(1+) + phosphate in the intracellular. pyridoxamine-5'-phosphate phosphohydrolase (EC 3.1.3.74), encoded by O3M_07360 or O3M_12015. KEGG R02494.
- H(+) + 2 H2O + pyridoxine 5'-phosphate(2-) + phosphate <=> 3-ammonio-2-oxopropyl phosphate(1-) + 1-deoxy-D-xylulose 5-phosphate(2-) in the intracellular. pyridoxine 5'-phosphate synthase (EC 2.6.99.2), encoded by O3M_06635. KEGG R05838.
- H2O + 4-(phosphonooxy)-L-threonine <=> 4-hydroxy-L-threonine + phosphate in the intracellular. O-Phospho-4-hydroxy-L-threonine phospho-lyase (adding water) (EC 4.2.3.1), encoded by O3M_21420. KEGG R05086.
- 2 H(+) + NADH(2-) + (2S)-2-amino-3-oxo-4-(phosphonatooxy)butanoate <=> 4-(phosphonooxy)-L-threonine + NAD(+) in the intracellular. NAD-dependent threonine 4-phosphate dehydrogenase (EC 1.1.1.262), encoded by O3M_21185. KEGG R05681.
- H(+) + NADH(2-) + (R)-3-hydroxy-2-oxo-4-(phosphonatoooxy)butanoate <=> 4-O-phosphonato-D-erythronate(3-) + NAD(+) in the intracellular. 4-phospho-D-erythronate:NAD+ 2-oxidoreductase (EC 1.1.1.290), encoded by O3M_07845. KEGG R04210.
- H2O + D-erythrose 4-phosphate(2-) + NAD(+) <=> 2 H(+) + NADH(2-) + 4-O-phosphonato-D-erythronate(3-) in the intracellular. D-erythrose 4-phosphate:NAD+ oxidoreductase (EC 1.2.1.72), encoded by O3M_04880. KEGG R01825.
- 2-oxoglutarate + 4-(phosphonooxy)-L-threonine <=> (R)-3-hydroxy-2-oxo-4-(phosphonatoooxy)butanoate + L-glutamate in the intracellular. O-Phospho-4-hydroxy-L-threonine:2-oxoglutarate aminotransferase (EC 2.6.1.52), encoded by O3M_16790. KEGG R05085.